1496.2357.PATRIC.KEGGprot.bhi (csbl/cdifficile_diet_interactions): Cysteine and methionine metabolism
Organism: an organism or community that the file does not name
26 reactions and 41 genes.
The model file names no subsystems; reactions are grouped by the subsystem or pathway that their identifiers have in BiGG, VMH, KEGG or MetaCyc, so a group may be only a fragment of its pathway.
Gene identifiers with a prefix, such as cdf:CD630_25150, appear to be sequence matches in KEGG and can belong to other species.

- 3-Sulfinoalanine + H+ ⇌ Sulfur dioxide + L-Alanine in the cytosol. 3-Sulfino-L-alanine 4-carboxy-lyase (EC 4.1.1.12), encoded by cdf:CD630_25150.
- L-Homoserine + Succinyl-CoA → O-Succinyl-L-homoserine + CoA in the cytosol. Homoserine O-Succinyltransferase (EC 2.3.1.46), encoded by cdf:CD630_18260.
- Acetyl-CoA + L-Homoserine → O-Acetyl-L-homoserine + CoA in the cytosol. Acetyl-CoA:L-homoserine O-acetyltransferase (EC 2.3.1.31), encoded by cdf:CD630_18260.
- H2S + O-Acetyl-L-homoserine → Acetate + Homocysteine in the cytosol. O-Acetyl-L-Homoserine:Hydrogen Sulfide S-(3-Amino-3-Carboxypropyl)Transferase (EC 2.5.1.49, 4.2.99.10), encoded by cdf:CD630_18250.
- H2O + S-Adenosyl-homocysteine ⇌ Adenosine + Homocysteine in the cytosol. ADENOSYLHOMOCYSTEINASE-RXN (EC 3.3.1.1), encoded by prg:RB151_009590.
- Homocysteine + 5-Methyltetrahydrofolate ⇌ L-Methionine + Tetrahydrofolate in the cytosol. 5-Methyltetrahydrofolate:L-homocysteine S-methyltransferase (EC 2.1.1.13), encoded by cdf:CD630_35960 or eel:EUBELI_01383.
- H2O + L-Methionine → 2-Oxobutyrate + MTTL + NH3 in the cytosol. L-Methionine methanethiol-lyase (deaminating) (EC 4.4.1.11), encoded by cdf:CD630_35770 or cbi:CLJ_B0032.
- H2O + ATP + L-Methionine → Phosphate + PPi + S-Adenosyl-L-methionine + H+ in the cytosol. Methionine Adenosyltransferase (EC 2.5.1.6), encoded by cdf:CD630_01300.
- S-Adenosyl-L-methionine + H+ → CO2 + S-Adenosylmethioninamine in the cytosol. Adenosylmethionine Decarboxylase (EC 4.1.1.50), encoded by cdf:CD630_08890.
- Putrescine + S-Adenosylmethioninamine ⇌ 5-Methylthioadenosine + Spermidine + H+ in the cytosol. Putrescine Aminopropyltransferase (EC 2.5.1.16), encoded by cdf:CD630_08900.
- Spermine + H+ + 5-Methylthioadenosine ⇌ Spermidine + S-Adenosylmethioninamine in the cytosol. S-Adenosylmethioninamine:Spermidine 3-Aminopropyltransferase (EC 2.5.1.16, 2.5.1.22), encoded by cdf:CD630_08900.
- H2O + 5-Methylthioadenosine ⇌ 5-Methylthio-D-ribose + Adenine in the cytosol. 5'-methylthioadenosine nucleosidase (EC 3.2.2.16, 3.2.2.9), encoded by cdf:CD630_26110.
- H2O + S-Adenosyl-homocysteine ⇌ S-Ribosylhomocysteine + Adenine in the cytosol. S-Adenosyl-L-homocysteine homocysteinylribohydrolase (EC 3.2.2.9), encoded by cdf:CD630_26110.
- S-Ribosylhomocysteine → N-(3-Oxododecanoyl)homoserine lactone + Homocysteine in the cytosol. S-(5-deoxy-D-ribos-5-yl)-L-homocysteine homocysteine-lyase[(4S)-4,5-dihydroxypentan-2,3-dione-forming] (EC 4.4.1.21), encoded by cdf:CD630_35980.
- DNA cytosine + S-Adenosyl-L-methionine ⇌ DNA 5-methylcytosine + S-Adenosyl-homocysteine + H+ in the cytosol. DNA (cytosine-5-)-methyltransferase (EC 2.1.1.37), encoded by rto:RTO_14860 or cdf:CD630_09270 or bgx:ESN35_06080 or pey:EE896_21945 or kan:IMCC3317_00230 or dsw:QR90_05065 or cdf:CD630_31470.
- 4-methylthio 2-oxobutyrate + L-Glutamate ⇌ 2-Oxoglutarate + L-Methionine in the cytosol. 2-keto-4-methylthiobutyrate transamination (EC 2.6.1.5, 2.6.1.57), encoded by mdv:C5Q96_00430 or cdf:CD630_23820.
- L-Cysteate + 2-Oxoglutarate ⇌ 3-Sulfopyruvate + L-Glutamate in the cytosol. L-Cysteate:2-oxoglutarate aminotransferase (EC 2.6.1.1), encoded by cdf:CD630_01070 or phar:NCTC13077_00461 or cdf:CD630_13390 or pdc:CDIF630_03092.
- 2-Oxoglutarate + 3-Sulfinoalanine ⇌ 3-Sulfinopyruvate + L-Glutamate in the cytosol. 3-Sulfino-L-Alanine:2-Oxoglutarate Aminotransferase (EC 2.6.1.1), encoded by cdf:CD630_01070 or phar:NCTC13077_00461 or cdf:CD630_13390 or pdc:CDIF630_03092.
- L-Serine ⇌ Dehydroalanine + H2O in the cytosol. L-Serine hydro-lyase (deaminating) (EC 4.3.1.17), encoded by cdf:CD630_32220.
- L-Cystine + H2O ⇌ Thiocysteine + NH3 + Pyruvate in the cytosol. L-Cystine L-Cysteine-Lyase (Deaminating) (EC 4.4.1.1, 4.4.1.8), encoded by cdc:CD196_2330 or cdf:CD630_27330 or cdf:CD630_34410 or fpe:Ferpe_0257 or cdc:CD196_2817 or cdf:CD630_26960.
- Mercaptopyruvate + Sulfite ⇌ Pyruvate + H2S2O3 in the cytosol. 3-Mercaptopyruvate:cyanide sulfurtransferase (EC 2.8.1.2), encoded by cdf:CD630_15350.
- (2R)-2-azaniumyl-4-{[(2R)-2-azaniumyl-2-carboxylatoethyl]sulfanyl}butanoate + H2O → NH3 + Pyruvate + Homocysteine in the cytosol. Beta-cystathionase (EC 4.4.1.8), encoded by cdc:CD196_2330 or cdf:CD630_27330 or cdf:CD630_34410 or fpe:Ferpe_0257 or cdc:CD196_2817 or cdf:CD630_26960.
- Acetyl-CoA + L-Serine ⇌ O-Acetyl-L-serine + CoA in the cytosol. Serine Acetyltransferase (EC 2.3.1.30), encoded by bsym:CIT39_05030 or cdf:CD630_15950.
- H2S + O-Acetyl-L-serine → Acetate + L-Cysteine in the cytosol. Cysteine Synthase (EC 2.5.1.47, 2.5.1.65), encoded by cdf:CD630_16650 or pfla:Pflav_073950 or cdf:CD630_15940.
- L-Cysteine + H2O → NH3 + Pyruvate + H+ + H2S in the cytosol. L-Cysteine Hydrogen-Sulfide-Lyase (Deaminating; Pyruvate-Forming) (EC 4.1.99.1, 4.4.1.1, 4.4.1.28), encoded by mvu:Metvu_0638 or cdc:CD196_2330 or cdf:CD630_27330 or cdf:CD630_34410 or fpe:Ferpe_0257 or cdc:CD196_2817 or cdf:CD630_26960.
- 3-Mercaptolactate + NAD ⇌ NADH + H+ + Mercaptopyruvate in the cytosol. 3-Mercaptolactate:NAD+ oxidoreductase (EC 1.1.1.27), encoded by cdf:CD630_21640.

Genes: cdf:CD630_08890, cdf:CD630_25150, cdf:CD630_08900, cdf:CD630_35770, cbi:CLJ_B0032, cdf:CD630_01070, phar:NCTC13077_00461, cdf:CD630_13390, pdc:CDIF630_03092, mvu:Metvu_0638, cdc:CD196_2330, cdf:CD630_27330, cdf:CD630_34410, fpe:Ferpe_0257, cdc:CD196_2817, cdf:CD630_26960, cdf:CD630_18260, cdf:CD630_35980, cdf:CD630_32220, cdf:CD630_15350, prg:RB151_009590, cdf:CD630_35960, eel:EUBELI_01383, cdf:CD630_01300, rto:RTO_14860, cdf:CD630_09270, bgx:ESN35_06080, pey:EE896_21945, kan:IMCC3317_00230, dsw:QR90_05065, cdf:CD630_31470, mdv:C5Q96_00430, cdf:CD630_23820, bsym:CIT39_05030, cdf:CD630_15950, cdf:CD630_16650, pfla:Pflav_073950, cdf:CD630_15940, cdf:CD630_18250, cdf:CD630_21640, cdf:CD630_26110